Cardiolipin Biosynthesis CL(14:0/i-16:0/17:0/i-22:0) (SMP0203596)

Organism: Homo sapiens
Category: Metabolite Pathway / Metabolic

Summary:
Cardiolipin (CL) is an important component of the inner mitochondrial membrane where it constitutes about 20% of the total lipid composition. It is essential for the optimal function of numerous enzymes that are involved in mitochondrial energy metabolism (Wikipedia). Cardiolipin biosynthesis occurs mainly in the mitochondria, but there also exists an alternative synthesis route for CDP-diacylglycerol that takes place in the endoplasmic reticulum. This second route may supplement this pathway. All membrane-localized enzymes are coloured dark green in the image. First, dihydroxyacetone phosphate (or glycerone phosphate) from glycolysis is used by the cytosolic enzyme glycerol-3-phosphate dehydrogenase [NAD(+)] to synthesize sn-glycerol 3-phosphate. Second, the mitochondrial outer membrane enzyme glycerol-3-phosphate acyltransferase esterifies an acyl-group to the sn-1 position of sn-glycerol 3-phosphate to form 1-acyl-sn-glycerol 3-phosphate (lysophosphatidic acid or LPA). Third, the enzyme 1-acyl-sn-glycerol-3-phosphate acyltransferase converts LPA into phosphatidic acid (PA or 1,2-diacyl-sn-glycerol 3-phosphate) by esterifying an acyl-group to the sn-2 position of the glycerol backbone. PA is then transferred to the inner mitochondrial membrane to continue cardiolipin synthesis. Fourth, magnesium-dependent phosphatidate cytidylyltransferase catalyzes the conversion of PA into CDP-diacylglycerol. Fifth, CDP-diacylglycerol--glycerol-3-phosphate 3-phosphatidyltransferase synthesizes phosphatidylglycerophosphate (PGP). Sixth, phosphatidylglycerophosphatase and protein-tyrosine phosphatase dephosphorylates PGP to form phosphatidylglycerol (PG). Last, cardiolipin synthase catalyzes the synthesis of cardiolipin by transferring a phosphatidyl group from a second CDP-diacylglycerol to PG. It requires a divalent metal cation cofactor.

References:
PMID 16678169, PMID 21173190, PMID 22409430, PMID 18238778, PMID 16460752, PMID 24549054, PMID 7772607, PMID 14702039, PMID 17974005